# Cardiolipin Biosynthesis CL(22:5(4Z,7Z,10Z,13Z,16Z)/18:2(9Z,12Z)/22:6(4Z,7Z,10Z,13Z,16Z,19Z)/22:5(4Z,7Z,10Z,13Z,16Z)) (SMP0029952, PW030829)

Organism: Homo sapiens
Category: Metabolite Pathway / Metabolic

## Description
Cardiolipin (CL) is an important component of the inner mitochondrial membrane where it constitutes about 20% of the total lipid composition. It is essential for the optimal function of numerous enzymes that are involved in mitochondrial energy metabolism. (Wikipedia) Cardiolipin biosynthesis occurs mainly in the mitochondria, but there also exists an alternative synthesis route for CDP-diacylglycerol that takes place in the endoplasmic reticulum. This second route may supplement this pathway. All membrane-localized enzymes are coloured dark green in the image. First, dihydroxyacetone phosphate (or glycerone phosphate) from glycolysis is used by the cytosolic enzyme glycerol-3-phosphate dehydrogenase [NAD(+)] to synthesize sn-glycerol 3-phosphate. Second, the mitochondrial outer membrane enzyme glycerol-3-phosphate acyltransferase esterifies an acyl-group to the sn-1 position of sn-glycerol 3-phosphate to form 1-acyl-sn-glycerol 3-phosphate (lysophosphatidic acid or LPA). Third, the enzyme 1-acyl-sn-glycerol-3-phosphate acyltransferase converts LPA into phosphatidic acid (PA or 1,2-diacyl-sn-glycerol 3-phosphate) by esterifying an acyl-group to the sn-2 position of the glycerol backbone. PA is then transferred to the inner mitochondrial membrane to continue cardiolipin synthesis. Fourth, magnesium-dependent phosphatidate cytidylyltransferase catalyzes the conversion of PA into CDP-diacylglycerol. Fifth, CDP-diacylglycerol--glycerol-3-phosphate 3-phosphatidyltransferase synthesizes phosphatidylglycerophosphate (PGP). Sixth, phosphatidylglycerophosphatase and protein-tyrosine phosphatase dephosphorylates PGP to form phosphatidylglycerol (PG). Last, cardiolipin synthase catalyzes the synthesis of cardiolipin by transferring a phosphatidyl group from a second CDP-diacylglycerol to PG. It requires a divalent metal cation cofactor.

## Reactions
1. NADH + Dihydroxyacetone phosphate + Hydrogen Ion => NAD + Glycerol 3-phosphate; catalyst: Glycerol-3-phosphate dehydrogenase [NAD(+)], cytoplasmic (GPD1)
2. Osbondoyl-CoA + Glycerol 3-phosphate => Coenzyme A + LPA(22:5(4Z,7Z,10Z,13Z,16Z)/0:0); catalyst: Glycerol-3-phosphate acyltransferase 1, mitochondrial (GPAM)
3. Linoleoyl-CoA + LPA(22:5(4Z,7Z,10Z,13Z,16Z)/0:0) => PA(22:5(4Z,7Z,10Z,13Z,16Z)/18:2(9Z,12Z)) + Coenzyme A; catalyst: 1-acyl-sn-glycerol-3-phosphate acyltransferase epsilon (AGPAT5)
4. PA(22:5(4Z,7Z,10Z,13Z,16Z)/18:2(9Z,12Z)) + Cytidine triphosphate => CDP-DG(22:5(4Z,7Z,10Z,13Z,16Z)/18:2(9Z,12Z)) + Pyrophosphate; catalyst: Phosphatidate cytidylyltransferase 2 (CDS2); EC 2.7.7.41
5. CDP-DG(22:5(4Z,7Z,10Z,13Z,16Z)/18:2(9Z,12Z)) + Glycerol 3-phosphate => Cytidine monophosphate + PGP(22:5(4Z,7Z,10Z,13Z,16Z)/18:2(9Z,12Z)); catalyst: CDP-diacylglycerol--glycerol-3-phosphate 3-phosphatidyltransferase, mitochondrial (PGS1); EC 2.7.8.5
6. Water + PGP(22:5(4Z,7Z,10Z,13Z,16Z)/18:2(9Z,12Z)) => PG(22:5(4Z,7Z,10Z,13Z,16Z)/18:2(9Z,12Z)) + Phosphate; catalyst: Phosphatidylglycerophosphatase and protein-tyrosine phosphatase 1 (PTPMT1)
7. PG(22:5(4Z,7Z,10Z,13Z,16Z)/18:2(9Z,12Z)) + CDP-DG(22:6(4Z,7Z,10Z,13Z,16Z,19Z)/22:5(4Z,7Z,10Z,13Z,16Z)) => Cytidine monophosphate + CL(22:5(4Z,7Z,10Z,13Z,16Z)/18:2(9Z,12Z)/22:6(4Z,7Z,10Z,13Z,16Z,19Z)/22:5(4Z,7Z,10Z,13Z,16Z)); catalyst: Cardiolipin synthase (CRLS1)

## Linked pathways
Glycolysis via Dihydroxyacetone phosphate

## Proteins
Phosphatidate cytidylyltransferase 2 (CDS2, O95674); Cardiolipin synthase (CRLS1, Q9UJA2); CDP-diacylglycerol--glycerol-3-phosphate 3-phosphatidyltransferase, mitochondrial (PGS1, Q32NB8); Glycerol-3-phosphate acyltransferase 1, mitochondrial (GPAM, Q9HCL2); Glycerol-3-phosphate dehydrogenase [NAD(+)], cytoplasmic (GPD1, P21695); Phosphatidylglycerophosphatase and protein-tyrosine phosphatase 1 (PTPMT1, Q8WUK0); 1-acyl-sn-glycerol-3-phosphate acyltransferase epsilon (AGPAT5, Q9NUQ2)

## Metabolites
CDP-DG(22:5(4Z,7Z,10Z,13Z,16Z)/18:2(9Z,12Z)); CDP-DG(22:6(4Z,7Z,10Z,13Z,16Z,19Z)/22:5(4Z,7Z,10Z,13Z,16Z)); CL(22:5(4Z,7Z,10Z,13Z,16Z)/18:2(9Z,12Z)/22:6(4Z,7Z,10Z,13Z,16Z,19Z)/22:5(4Z,7Z,10Z,13Z,16Z)); Coenzyme A; Cytidine monophosphate; Cytidine triphosphate; Dihydroxyacetone phosphate; Glycerol 3-phosphate; Hydrogen Ion; LPA(22:5(4Z,7Z,10Z,13Z,16Z)/0:0); Linoleoyl-CoA; NAD; NADH; Osbondoyl-CoA; PA(22:5(4Z,7Z,10Z,13Z,16Z)/18:2(9Z,12Z)); PG(22:5(4Z,7Z,10Z,13Z,16Z)/18:2(9Z,12Z)); PGP(22:5(4Z,7Z,10Z,13Z,16Z)/18:2(9Z,12Z)); Phosphate; Pyrophosphate; Water

## References
PMID 16678169, PMID 21173190, PMID 22409430, PMID 18238778, PMID 16460752, PMID 24549054, PMID 7772607, PMID 14702039, PMID 17974005